Valine, leucine and isoleucine degradation in Limosilactobacillus reuteri
Subsystem of Lreu_LR8 (Lactobacillus_reuteri_MM41A_GEM), a genome-scale metabolic model of Limosilactobacillus reuteri. It holds 3 reactions and 4 genes.
The model file names no subsystems; reactions are grouped by the subsystem or pathway that their identifiers have in BiGG, VMH, KEGG or MetaCyc, so a group may be only a fragment of its pathway.

1. 2-oxoisovalerate dehydrogenase (acylating; 4-methyl-2-oxopentaoate) (OIVD1r), EC 1.2.1.-, 1.2.1.25
   4-Methyl-2-oxopentanoate + CoA + NAD+ -> CO2 + Isovaleryl-CoA + NADH  (cytosol)
   Genes: DKZ34_02060 and DKZ34_02055 and DKZ34_02050 and DKZ34_02065
   Rhea 25177, 25178; KEGG R01651; MetaNetX MNXR102172 Closed in the default model.

2. 2-oxoisovalerate dehydrogenase (acylating; 3-methyl-2-oxobutanoate) (OIVD2), EC 1.2.1.25
   3-Methyl-2-oxobutanoate + CoA + NAD+ -> CO2 + Isobutyryl-CoA + NADH  (cytosol)
   Genes: DKZ34_02060 and DKZ34_02055 and DKZ34_02050 and DKZ34_02065
   Rhea 13997, 13998; KEGG R01210; MetaNetX MNXR102173 Closed in the default model.

3. 2-oxoisovalerate dehydrogenase (acylating; 3-methyl-2-oxopentanoate) (OIVD3), EC 1.2.1.-, 1.2.1.25
   (S)-3-Methyl-2-oxopentanoate + CoA + NAD+ -> 2-Methylbutanoyl-CoA + CO2 + NADH  (cytosol)
   Genes: DKZ34_02060 and DKZ34_02055 and DKZ34_02050 and DKZ34_02065
   Rhea 30907, 30908; MetaNetX MNXR102174 Closed in the default model.

Genes: DKZ34_02060, DKZ34_02055, DKZ34_02050, DKZ34_02065